One subsystem of Model Exported from COBRA Toolbox (emilpaulitz/PCM), a genome-scale metabolic model of an organism or community that the file does not name: 6 reactions and 6 genes.

1. Tr_THF
   5,6,7,8-Tetrahydrofolate [cytosol] + THF biosynthesis ex-/import constraint [chloroplast] <-> 5,6,7,8-Tetrahydrofolate [chloroplast]
   Note: 10.1111/j.1399-3054.2006.00587.x

2. Folylpolyglutamate synthase, second glutamate, EC 6.3.2.17
   Adenosine 5-triphosphate + Glutamate + 2 H+, proton + 5,6,7,8-Tetrahydrofolate <-> Adenosine 5-diphosphate + Orthophosphate + THF-L-glutamate; Tetrahydropteroyldiglutamate;  (chloroplast)
   Genes: lcl_OU466862.2_prot_CAH2073928.1_3545
   KEGG R00942; MetaNetX MNXR143412

3. Folylpolyglutamate synthase, third glutamate, EC 6.3.2.17
   Adenosine 5-triphosphate + Glutamate + THF-L-glutamate; Tetrahydropteroyldiglutamate; <-> Adenosine 5-diphosphate + Orthophosphate + Tetrahydropteroyltri-L-glutamate  (chloroplast)
   Genes: lcl_OU466862.2_prot_CAH2073928.1_3545
   KEGG R04241

4. chorismate:L-glutamine aminotransferase; 2.6.1.85
   Glutamine + H+, proton + Chorismate -> Glutamate + 4-Amino-4-deoxychorismate  (chloroplast)
   Genes: lcl_OU466860.2_prot_CAH2060218.1_1776
   Rhea 11672, 11673; KEGG R01716; MetaNetX MNXR95440

5. 4-amino-4-deoxychorismate pyruvate-lyase; 4.1.3.38
   4-Amino-4-deoxychorismate -> Pyruvate + H+, proton + 4-Aminobenzoate; p-ABA  (chloroplast)
   Genes: (lcl_OU466857.2_prot_CAH2033967.1_579 and lcl_OU466860.2_prot_CAH2060121.1_1679 and At3g55870 and lcl_OU466857.2_prot_CAH2033967.1_579) or (lcl_OU466857.2_prot_CAH2033967.1_579 and lcl_OU466860.2_prot_CAH2060121.1_1679 and At3g55870 and lcl_OU466857.2_prot_CAH2033967.1_579) or (lcl_OU466857.2_prot_CAH2033967.1_579 and lcl_OU466860.2_prot_CAH2060121.1_1679 and At3g55870 and lcl_OU466857.2_prot_CAH2033967.1_579) or (lcl_OU466857.2_prot_CAH2033967.1_579 and lcl_OU466860.2_prot_CAH2060121.1_1679 and lcl_OU466862.2_prot_CAH2073972.1_3567 and lcl_OU466857.2_prot_CAH2033967.1_579) or (lcl_OU466857.2_prot_CAH2033967.1_579 and lcl_OU466860.2_prot_CAH2060121.1_1679 and lcl_OU466862.2_prot_CAH2073972.1_3567 and lcl_OU466857.2_prot_CAH2033967.1_579) or (lcl_OU466857.2_prot_CAH2033967.1_579 and lcl_OU466860.2_prot_CAH2060121.1_1679 and lcl_OU466862.2_prot_CAH2073972.1_3567 and lcl_OU466857.2_prot_CAH2033967.1_579)
   Rhea 16201, 16202; KEGG R05553; MetaNetX MNXR95436

6. p-ABA transporter, precursor for THF production
   4-Aminobenzoate; p-ABA [chloroplast] -> 4-Aminobenzoate; p-ABA [cytosol] + THF biosynthesis ex-/import constraint [chloroplast]
   Note: 10.1111/j.1399-3054.2006.00587.x

Subsystem: THF biosynthesis